Synthesis and degradation of ketone bodies in Saccharomyces cerevisiae S288C
Subsystem of model_3HP (SysBioChalmers/workshops), a genome-scale metabolic model of Saccharomyces cerevisiae S288C. It holds 4 reactions and 2 genes.

1. acetyl-CoA C-acetyltransferase (r_0103), EC 2.3.1.9
   2 acetyl-CoA <-> acetoacetyl-CoA + CoA  (cytoplasm)
   Genes: ERG10

2. hydroxymethylglutaryl CoA synthase (r_0559), EC 2.3.3.10
   acetoacetyl-CoA + acetyl-CoA + H2O -> 3-hydroxy-3-methylglutaryl-CoA + CoA + H+  (cytoplasm)
   Genes: ERG13

3. acetyl-CoA C-acetyltransferase (r_0104), EC 2.3.1.9
   2 acetyl-CoA <-> acetoacetyl-CoA + CoA  (mitochondrion)
   Genes: ERG10

4. hydroxymethylglutaryl CoA synthase (r_0560), EC 2.3.3.10
   acetoacetyl-CoA + acetyl-CoA + H2O -> 3-hydroxy-3-methylglutaryl-CoA + CoA + H+  (mitochondrion)
   Genes: ERG13

Genes: ERG10, ERG13